Transport in Homo sapiens (part 31 of 100)
Subsystem of EC_HMR (SysBioChalmers/EnzymeConstrained_humanModels), a genome-scale metabolic model of Homo sapiens. It holds 22879 reactions.
The model file names no subsystems; reactions are grouped by the subsystem or pathway that their identifiers have in BiGG, VMH, KEGG or MetaCyc, so a group may be only a fragment of its pathway.

- 6.03865e-06 prot_P16050 [peroxisome] + pmet_HMR_0983 [cytosol] → 15(S)-HPETE [cytosol]. (No1), no gene assigned.
- 15(S)-HPETE [cytosol] + O2 [cytosol] + 0.0335886 prot_P09917 [peroxisome] → 5,6-epoxytetraene [cytosol] + H2O2 [cytosol]. (No1), no gene assigned.
- 15(S)-HPETE [cytosol] + 5.55556e-05 prot_P18054 [peroxisome] → 14,15-DiHETE [cytosol]. (reversible) (No1), no gene assigned.
- 14,15-DiHETE [cytosol] + 5.55556e-05 prot_P18054 [peroxisome] → 15(S)-HPETE [cytosol]. (No1), no gene assigned.
- 14,15-DiHETE [cytosol] + 2 H+ [cytosol] + O2 [cytosol] + 0.0335886 prot_P09917 [peroxisome] → H2O [cytosol] + lipoxin B4 [cytosol]. (No1), no gene assigned.
- 4.32003e-06 prot_O15296 [peroxisome] + pmet_HMR_0983 [cytosol] → 15(S)-HPETE [cytosol]. (No2), no gene assigned.
- 6.03865e-06 prot_P16050 [peroxisome] + pmet_HMR_0985 [nucleus] → 15(S)-HPETE [nucleus]. (No1), no gene assigned.
- 15(S)-HPETE [nucleus] + O2 [nucleus] + 0.0335886 prot_P09917 [peroxisome] → 5,6-epoxytetraene [nucleus] + H2O2 [nucleus]. (No1), no gene assigned.
- 15(S)-HPETE [nucleus] + 5.55556e-05 prot_P18054 [peroxisome] → 14,15-DiHETE [nucleus]. (reversible) (No1), no gene assigned.
- 14,15-DiHETE [nucleus] + 5.55556e-05 prot_P18054 [peroxisome] → 15(S)-HPETE [nucleus]. (No1), no gene assigned.
- 14,15-DiHETE [nucleus] + 2 H+ [nucleus] + O2 [nucleus] + 0.0335886 prot_P09917 [peroxisome] → H2O [nucleus] + lipoxin B4 [nucleus]. (No1), no gene assigned.
- 4.32003e-06 prot_O15296 [peroxisome] + pmet_HMR_0985 [nucleus] → 15(S)-HPETE [nucleus]. (No2), no gene assigned.
- 6.03865e-06 prot_P16050 [peroxisome] + pmet_HMR_0986 [endoplasmic reticulum] → 15(S)-HPETE [endoplasmic reticulum]. (No1), no gene assigned.
- 15(S)-HPETE [endoplasmic reticulum] + O2 [endoplasmic reticulum] + 0.0335886 prot_P09917 [peroxisome] → 5,6-epoxytetraene [endoplasmic reticulum] + H2O2 [endoplasmic reticulum]. (No1), no gene assigned.
- 4.32003e-06 prot_O15296 [peroxisome] + pmet_HMR_0986 [endoplasmic reticulum] → 15(S)-HPETE [endoplasmic reticulum]. (No2), no gene assigned.
- 4.14594e-07 prot_Q96SL4 [peroxisome] + pmet_HMR_0988 [cytosol] → 15(S)-HPETE [cytosol] + 2 GSH [cytosol]. (No1), no gene assigned.
- 7.03235e-07 prot_P30041 [peroxisome] + pmet_HMR_0988 [cytosol] → 15(S)-HPETE [cytosol] + 2 GSH [cytosol]. (No2), no gene assigned.
- 4.14594e-07 prot_Q8TED1 [peroxisome] + pmet_HMR_0988 [cytosol] → 15(S)-HPETE [cytosol] + 2 GSH [cytosol]. (No3), no gene assigned.
- 3.0525e-06 prot_P36969 [peroxisome] + pmet_HMR_0988 [cytosol] → 15(S)-HPETE [cytosol] + 2 GSH [cytosol]. (No4), no gene assigned.
- 4.14594e-07 prot_P18283 [peroxisome] + pmet_HMR_0988 [cytosol] → 15(S)-HPETE [cytosol] + 2 GSH [cytosol]. (No5), no gene assigned.
- 4.14594e-07 prot_P22352 [peroxisome] + pmet_HMR_0988 [cytosol] → 15(S)-HPETE [cytosol] + 2 GSH [cytosol]. (No6), no gene assigned.
- 4.14594e-07 prot_O75715 [peroxisome] + pmet_HMR_0988 [cytosol] → 15(S)-HPETE [cytosol] + 2 GSH [cytosol]. (No7), no gene assigned.
- 4.14594e-07 prot_Q98234 [peroxisome] + pmet_HMR_0988 [cytosol] → 15(S)-HPETE [cytosol] + 2 GSH [cytosol]. (No8), no gene assigned.
- 6.94444e-05 prot_Q9HB55 [peroxisome] + pmet_HMR_0991 [cytosol] → 15H-11,12-EETA [cytosol]. (No1), no gene assigned.
- 6.94444e-05 prot_P10635 [peroxisome] + pmet_HMR_0991 [cytosol] → 15H-11,12-EETA [cytosol]. (No2), no gene assigned.
- 6.94444e-05 prot_P20815 [peroxisome] + pmet_HMR_0991 [cytosol] → 15H-11,12-EETA [cytosol]. (No3), no gene assigned.
- 6.94444e-05 prot_P33260 [peroxisome] + pmet_HMR_0991 [cytosol] → 15H-11,12-EETA [cytosol]. (No4), no gene assigned.
- 2.89352e-06 prot_P05181 [peroxisome] + pmet_HMR_0991 [cytosol] → 15H-11,12-EETA [cytosol]. (No5), no gene assigned.
- 6.94444e-05 prot_P51589 [peroxisome] + pmet_HMR_0991 [cytosol] → 15H-11,12-EETA [cytosol]. (No6), no gene assigned.
- 3.53564e-06 prot_P11511 [peroxisome] + pmet_HMR_0991 [cytosol] → 15H-11,12-EETA [cytosol]. (No7), no gene assigned.
- 6.94444e-05 prot_Q16678 [peroxisome] + pmet_HMR_0991 [cytosol] → 15H-11,12-EETA [cytosol]. (No8), no gene assigned.
- 4.77563e-08 prot_P11712 [peroxisome] + pmet_HMR_0991 [cytosol] → 15H-11,12-EETA [cytosol]. (No9), no gene assigned.
- 6.94444e-05 prot_P10632 [peroxisome] + pmet_HMR_0991 [cytosol] → 15H-11,12-EETA [cytosol]. (No10), no gene assigned.
- 6.94444e-05 prot_P04798 [peroxisome] + pmet_HMR_0991 [cytosol] → 15H-11,12-EETA [cytosol]. (No11), no gene assigned.
- 6.94444e-05 prot_P05177 [peroxisome] + pmet_HMR_0991 [cytosol] → 15H-11,12-EETA [cytosol]. (No12), no gene assigned.
- 6.94444e-05 prot_P13584 [peroxisome] + pmet_HMR_0991 [cytosol] → 15H-11,12-EETA [cytosol]. (No13), no gene assigned.
- 6.94444e-05 prot_Q7Z449 [peroxisome] + pmet_HMR_0991 [cytosol] → 15H-11,12-EETA [cytosol]. (No14), no gene assigned.
- 2.89352e-06 prot_P08684 [peroxisome] + pmet_HMR_0991 [cytosol] → 15H-11,12-EETA [cytosol]. (No15), no gene assigned.
- 6.94444e-05 prot_P24462 [peroxisome] + pmet_HMR_0991 [cytosol] → 15H-11,12-EETA [cytosol]. (No16), no gene assigned.
- 2.89352e-06 prot_P33261 [peroxisome] + pmet_HMR_0991 [cytosol] → 15H-11,12-EETA [cytosol]. (No17), no gene assigned.
- 6.94444e-05 prot_Q96SQ9 [peroxisome] + pmet_HMR_0991 [cytosol] → 15H-11,12-EETA [cytosol]. (No18), no gene assigned.
- 2.89352e-06 prot_Q9HBI6 [peroxisome] + pmet_HMR_0991 [cytosol] → 15H-11,12-EETA [cytosol]. (No19), no gene assigned.
- 6.94444e-05 prot_Q86W10 [peroxisome] + pmet_HMR_0991 [cytosol] → 15H-11,12-EETA [cytosol]. (No20), no gene assigned.
- 6.94444e-05 prot_Q9HCS2 [peroxisome] + pmet_HMR_0991 [cytosol] → 15H-11,12-EETA [cytosol]. (No21), no gene assigned.
- 6.94444e-05 prot_Q8N118 [peroxisome] + pmet_HMR_0991 [cytosol] → 15H-11,12-EETA [cytosol]. (No22), no gene assigned.
- 6.94444e-05 prot_P98187 [peroxisome] + pmet_HMR_0991 [cytosol] → 15H-11,12-EETA [cytosol]. (No23), no gene assigned.
- 2.89352e-06 prot_P20813 [peroxisome] + pmet_HMR_0991 [cytosol] → 15H-11,12-EETA [cytosol]. (No24), no gene assigned.
- 6.94444e-05 prot_P24903 [peroxisome] + pmet_HMR_0991 [cytosol] → 15H-11,12-EETA [cytosol]. (No25), no gene assigned.
- 6.94444e-05 prot_Q16696 [peroxisome] + pmet_HMR_0991 [cytosol] → 15H-11,12-EETA [cytosol]. (No26), no gene assigned.
- 6.94444e-05 prot_P20853 [peroxisome] + pmet_HMR_0991 [cytosol] → 15H-11,12-EETA [cytosol]. (No27), no gene assigned.
- 2.89352e-06 prot_P11509 [peroxisome] + pmet_HMR_0991 [cytosol] → 15H-11,12-EETA [cytosol]. (No28), no gene assigned.
- 6.94444e-05 prot_Q9HB55 [peroxisome] + pmet_HMR_0992 [cytosol] → 15H-11,12-EETA [cytosol] + H2O [cytosol]. (No1), no gene assigned.
- 6.94444e-05 prot_P10635 [peroxisome] + pmet_HMR_0992 [cytosol] → 15H-11,12-EETA [cytosol] + H2O [cytosol]. (No2), no gene assigned.
- 6.94444e-05 prot_P20815 [peroxisome] + pmet_HMR_0992 [cytosol] → 15H-11,12-EETA [cytosol] + H2O [cytosol]. (No3), no gene assigned.
- 6.94444e-05 prot_P33260 [peroxisome] + pmet_HMR_0992 [cytosol] → 15H-11,12-EETA [cytosol] + H2O [cytosol]. (No4), no gene assigned.
- 2.89352e-06 prot_P05181 [peroxisome] + pmet_HMR_0992 [cytosol] → 15H-11,12-EETA [cytosol] + H2O [cytosol]. (No5), no gene assigned.
- 6.94444e-05 prot_P51589 [peroxisome] + pmet_HMR_0992 [cytosol] → 15H-11,12-EETA [cytosol] + H2O [cytosol]. (No6), no gene assigned.
- 3.53564e-06 prot_P11511 [peroxisome] + pmet_HMR_0992 [cytosol] → 15H-11,12-EETA [cytosol] + H2O [cytosol]. (No7), no gene assigned.
- 6.94444e-05 prot_Q16678 [peroxisome] + pmet_HMR_0992 [cytosol] → 15H-11,12-EETA [cytosol] + H2O [cytosol]. (No8), no gene assigned.
- 4.77563e-08 prot_P11712 [peroxisome] + pmet_HMR_0992 [cytosol] → 15H-11,12-EETA [cytosol] + H2O [cytosol]. (No9), no gene assigned.
- 6.94444e-05 prot_P10632 [peroxisome] + pmet_HMR_0992 [cytosol] → 15H-11,12-EETA [cytosol] + H2O [cytosol]. (No10), no gene assigned.
- 6.94444e-05 prot_P04798 [peroxisome] + pmet_HMR_0992 [cytosol] → 15H-11,12-EETA [cytosol] + H2O [cytosol]. (No11), no gene assigned.
- 6.94444e-05 prot_P05177 [peroxisome] + pmet_HMR_0992 [cytosol] → 15H-11,12-EETA [cytosol] + H2O [cytosol]. (No12), no gene assigned.
- 6.94444e-05 prot_P13584 [peroxisome] + pmet_HMR_0992 [cytosol] → 15H-11,12-EETA [cytosol] + H2O [cytosol]. (No13), no gene assigned.
- 6.94444e-05 prot_Q7Z449 [peroxisome] + pmet_HMR_0992 [cytosol] → 15H-11,12-EETA [cytosol] + H2O [cytosol]. (No14), no gene assigned.
- 2.89352e-06 prot_P08684 [peroxisome] + pmet_HMR_0992 [cytosol] → 15H-11,12-EETA [cytosol] + H2O [cytosol]. (No15), no gene assigned.
- 6.94444e-05 prot_P24462 [peroxisome] + pmet_HMR_0992 [cytosol] → 15H-11,12-EETA [cytosol] + H2O [cytosol]. (No16), no gene assigned.
- 2.89352e-06 prot_P33261 [peroxisome] + pmet_HMR_0992 [cytosol] → 15H-11,12-EETA [cytosol] + H2O [cytosol]. (No17), no gene assigned.
- 6.94444e-05 prot_Q96SQ9 [peroxisome] + pmet_HMR_0992 [cytosol] → 15H-11,12-EETA [cytosol] + H2O [cytosol]. (No18), no gene assigned.
- 2.89352e-06 prot_Q9HBI6 [peroxisome] + pmet_HMR_0992 [cytosol] → 15H-11,12-EETA [cytosol] + H2O [cytosol]. (No19), no gene assigned.
- 6.94444e-05 prot_Q86W10 [peroxisome] + pmet_HMR_0992 [cytosol] → 15H-11,12-EETA [cytosol] + H2O [cytosol]. (No20), no gene assigned.
- 6.94444e-05 prot_Q9HCS2 [peroxisome] + pmet_HMR_0992 [cytosol] → 15H-11,12-EETA [cytosol] + H2O [cytosol]. (No21), no gene assigned.
- 6.94444e-05 prot_Q8N118 [peroxisome] + pmet_HMR_0992 [cytosol] → 15H-11,12-EETA [cytosol] + H2O [cytosol]. (No22), no gene assigned.
- 6.94444e-05 prot_P98187 [peroxisome] + pmet_HMR_0992 [cytosol] → 15H-11,12-EETA [cytosol] + H2O [cytosol]. (No23), no gene assigned.
- 2.89352e-06 prot_P20813 [peroxisome] + pmet_HMR_0992 [cytosol] → 15H-11,12-EETA [cytosol] + H2O [cytosol]. (No24), no gene assigned.
- 6.94444e-05 prot_P24903 [peroxisome] + pmet_HMR_0992 [cytosol] → 15H-11,12-EETA [cytosol] + H2O [cytosol]. (No25), no gene assigned.
- 6.94444e-05 prot_Q16696 [peroxisome] + pmet_HMR_0992 [cytosol] → 15H-11,12-EETA [cytosol] + H2O [cytosol]. (No26), no gene assigned.
- 6.94444e-05 prot_P20853 [peroxisome] + pmet_HMR_0992 [cytosol] → 15H-11,12-EETA [cytosol] + H2O [cytosol]. (No27), no gene assigned.
- 2.89352e-06 prot_P11509 [peroxisome] + pmet_HMR_0992 [cytosol] → 15H-11,12-EETA [cytosol] + H2O [cytosol]. (No28), no gene assigned.
- 6.94444e-05 prot_Q9HB55 [peroxisome] + pmet_HMR_0993 [cytosol] → 15(S)-HPETE [cytosol]. (No1), no gene assigned.
- 6.94444e-05 prot_P10635 [peroxisome] + pmet_HMR_0993 [cytosol] → 15(S)-HPETE [cytosol]. (No2), no gene assigned.
- 6.94444e-05 prot_P20815 [peroxisome] + pmet_HMR_0993 [cytosol] → 15(S)-HPETE [cytosol]. (No3), no gene assigned.
- 6.94444e-05 prot_P33260 [peroxisome] + pmet_HMR_0993 [cytosol] → 15(S)-HPETE [cytosol]. (No4), no gene assigned.
- 2.89352e-06 prot_P05181 [peroxisome] + pmet_HMR_0993 [cytosol] → 15(S)-HPETE [cytosol]. (No5), no gene assigned.
- 6.94444e-05 prot_P51589 [peroxisome] + pmet_HMR_0993 [cytosol] → 15(S)-HPETE [cytosol]. (No6), no gene assigned.
- 3.53564e-06 prot_P11511 [peroxisome] + pmet_HMR_0993 [cytosol] → 15(S)-HPETE [cytosol]. (No7), no gene assigned.
- 6.94444e-05 prot_Q16678 [peroxisome] + pmet_HMR_0993 [cytosol] → 15(S)-HPETE [cytosol]. (No8), no gene assigned.
- 4.77563e-08 prot_P11712 [peroxisome] + pmet_HMR_0993 [cytosol] → 15(S)-HPETE [cytosol]. (No9), no gene assigned.
- 6.94444e-05 prot_P10632 [peroxisome] + pmet_HMR_0993 [cytosol] → 15(S)-HPETE [cytosol]. (No10), no gene assigned.
- 6.94444e-05 prot_P04798 [peroxisome] + pmet_HMR_0993 [cytosol] → 15(S)-HPETE [cytosol]. (No11), no gene assigned.
- 6.94444e-05 prot_P05177 [peroxisome] + pmet_HMR_0993 [cytosol] → 15(S)-HPETE [cytosol]. (No12), no gene assigned.
- 6.94444e-05 prot_P13584 [peroxisome] + pmet_HMR_0993 [cytosol] → 15(S)-HPETE [cytosol]. (No13), no gene assigned.
- 6.94444e-05 prot_Q7Z449 [peroxisome] + pmet_HMR_0993 [cytosol] → 15(S)-HPETE [cytosol]. (No14), no gene assigned.
- 2.89352e-06 prot_P08684 [peroxisome] + pmet_HMR_0993 [cytosol] → 15(S)-HPETE [cytosol]. (No15), no gene assigned.
- 6.94444e-05 prot_P24462 [peroxisome] + pmet_HMR_0993 [cytosol] → 15(S)-HPETE [cytosol]. (No16), no gene assigned.
- 2.89352e-06 prot_P33261 [peroxisome] + pmet_HMR_0993 [cytosol] → 15(S)-HPETE [cytosol]. (No17), no gene assigned.
- 6.94444e-05 prot_Q96SQ9 [peroxisome] + pmet_HMR_0993 [cytosol] → 15(S)-HPETE [cytosol]. (No18), no gene assigned.
- 2.89352e-06 prot_Q9HBI6 [peroxisome] + pmet_HMR_0993 [cytosol] → 15(S)-HPETE [cytosol]. (No19), no gene assigned.
- 6.94444e-05 prot_Q86W10 [peroxisome] + pmet_HMR_0993 [cytosol] → 15(S)-HPETE [cytosol]. (No20), no gene assigned.
- 6.94444e-05 prot_Q9HCS2 [peroxisome] + pmet_HMR_0993 [cytosol] → 15(S)-HPETE [cytosol]. (No21), no gene assigned.
- 6.94444e-05 prot_Q8N118 [peroxisome] + pmet_HMR_0993 [cytosol] → 15(S)-HPETE [cytosol]. (No22), no gene assigned.
- 6.94444e-05 prot_P98187 [peroxisome] + pmet_HMR_0993 [cytosol] → 15(S)-HPETE [cytosol]. (No23), no gene assigned.
- 2.89352e-06 prot_P20813 [peroxisome] + pmet_HMR_0993 [cytosol] → 15(S)-HPETE [cytosol]. (No24), no gene assigned.
- 6.94444e-05 prot_P24903 [peroxisome] + pmet_HMR_0993 [cytosol] → 15(S)-HPETE [cytosol]. (No25), no gene assigned.
- 6.94444e-05 prot_Q16696 [peroxisome] + pmet_HMR_0993 [cytosol] → 15(S)-HPETE [cytosol]. (No26), no gene assigned.
- 6.94444e-05 prot_P20853 [peroxisome] + pmet_HMR_0993 [cytosol] → 15(S)-HPETE [cytosol]. (No27), no gene assigned.
- 2.89352e-06 prot_P11509 [peroxisome] + pmet_HMR_0993 [cytosol] → 15(S)-HPETE [cytosol]. (No28), no gene assigned.
- 6.94444e-05 prot_Q9HB55 [peroxisome] + pmet_HMR_0994 [cytosol] → 11h-14,15-EETA [cytosol] + H2O [cytosol]. (No1), no gene assigned.
- 6.94444e-05 prot_P10635 [peroxisome] + pmet_HMR_0994 [cytosol] → 11h-14,15-EETA [cytosol] + H2O [cytosol]. (No2), no gene assigned.
- 6.94444e-05 prot_P20815 [peroxisome] + pmet_HMR_0994 [cytosol] → 11h-14,15-EETA [cytosol] + H2O [cytosol]. (No3), no gene assigned.
- 6.94444e-05 prot_P33260 [peroxisome] + pmet_HMR_0994 [cytosol] → 11h-14,15-EETA [cytosol] + H2O [cytosol]. (No4), no gene assigned.
- 2.89352e-06 prot_P05181 [peroxisome] + pmet_HMR_0994 [cytosol] → 11h-14,15-EETA [cytosol] + H2O [cytosol]. (No5), no gene assigned.
- 6.94444e-05 prot_P51589 [peroxisome] + pmet_HMR_0994 [cytosol] → 11h-14,15-EETA [cytosol] + H2O [cytosol]. (No6), no gene assigned.
- 3.53564e-06 prot_P11511 [peroxisome] + pmet_HMR_0994 [cytosol] → 11h-14,15-EETA [cytosol] + H2O [cytosol]. (No7), no gene assigned.
- 6.94444e-05 prot_Q16678 [peroxisome] + pmet_HMR_0994 [cytosol] → 11h-14,15-EETA [cytosol] + H2O [cytosol]. (No8), no gene assigned.
- 4.77563e-08 prot_P11712 [peroxisome] + pmet_HMR_0994 [cytosol] → 11h-14,15-EETA [cytosol] + H2O [cytosol]. (No9), no gene assigned.
- 6.94444e-05 prot_P10632 [peroxisome] + pmet_HMR_0994 [cytosol] → 11h-14,15-EETA [cytosol] + H2O [cytosol]. (No10), no gene assigned.
- 6.94444e-05 prot_P04798 [peroxisome] + pmet_HMR_0994 [cytosol] → 11h-14,15-EETA [cytosol] + H2O [cytosol]. (No11), no gene assigned.
- 6.94444e-05 prot_P05177 [peroxisome] + pmet_HMR_0994 [cytosol] → 11h-14,15-EETA [cytosol] + H2O [cytosol]. (No12), no gene assigned.
- 6.94444e-05 prot_P13584 [peroxisome] + pmet_HMR_0994 [cytosol] → 11h-14,15-EETA [cytosol] + H2O [cytosol]. (No13), no gene assigned.
- 6.94444e-05 prot_Q7Z449 [peroxisome] + pmet_HMR_0994 [cytosol] → 11h-14,15-EETA [cytosol] + H2O [cytosol]. (No14), no gene assigned.
- 2.89352e-06 prot_P08684 [peroxisome] + pmet_HMR_0994 [cytosol] → 11h-14,15-EETA [cytosol] + H2O [cytosol]. (No15), no gene assigned.
- 6.94444e-05 prot_P24462 [peroxisome] + pmet_HMR_0994 [cytosol] → 11h-14,15-EETA [cytosol] + H2O [cytosol]. (No16), no gene assigned.
- 2.89352e-06 prot_P33261 [peroxisome] + pmet_HMR_0994 [cytosol] → 11h-14,15-EETA [cytosol] + H2O [cytosol]. (No17), no gene assigned.
- 6.94444e-05 prot_Q96SQ9 [peroxisome] + pmet_HMR_0994 [cytosol] → 11h-14,15-EETA [cytosol] + H2O [cytosol]. (No18), no gene assigned.
- 2.89352e-06 prot_Q9HBI6 [peroxisome] + pmet_HMR_0994 [cytosol] → 11h-14,15-EETA [cytosol] + H2O [cytosol]. (No19), no gene assigned.
- 6.94444e-05 prot_Q86W10 [peroxisome] + pmet_HMR_0994 [cytosol] → 11h-14,15-EETA [cytosol] + H2O [cytosol]. (No20), no gene assigned.
- 6.94444e-05 prot_Q9HCS2 [peroxisome] + pmet_HMR_0994 [cytosol] → 11h-14,15-EETA [cytosol] + H2O [cytosol]. (No21), no gene assigned.
- 6.94444e-05 prot_Q8N118 [peroxisome] + pmet_HMR_0994 [cytosol] → 11h-14,15-EETA [cytosol] + H2O [cytosol]. (No22), no gene assigned.
- 6.94444e-05 prot_P98187 [peroxisome] + pmet_HMR_0994 [cytosol] → 11h-14,15-EETA [cytosol] + H2O [cytosol]. (No23), no gene assigned.
- 2.89352e-06 prot_P20813 [peroxisome] + pmet_HMR_0994 [cytosol] → 11h-14,15-EETA [cytosol] + H2O [cytosol]. (No24), no gene assigned.
- 6.94444e-05 prot_P24903 [peroxisome] + pmet_HMR_0994 [cytosol] → 11h-14,15-EETA [cytosol] + H2O [cytosol]. (No25), no gene assigned.
- 6.94444e-05 prot_Q16696 [peroxisome] + pmet_HMR_0994 [cytosol] → 11h-14,15-EETA [cytosol] + H2O [cytosol]. (No26), no gene assigned.
- 6.94444e-05 prot_P20853 [peroxisome] + pmet_HMR_0994 [cytosol] → 11h-14,15-EETA [cytosol] + H2O [cytosol]. (No27), no gene assigned.
- 2.89352e-06 prot_P11509 [peroxisome] + pmet_HMR_0994 [cytosol] → 11h-14,15-EETA [cytosol] + H2O [cytosol]. (No28), no gene assigned.
- 4.77563e-08 prot_P35354 [peroxisome] + pmet_HMR_0995 [cytosol] → 15(R)-HETE [cytosol] + H2O [cytosol] + NADP+ [cytosol]. (No1), no gene assigned.
- 15(R)-HETE [cytosol] + O2 [cytosol] + 0.0335886 prot_P09917 [peroxisome] → (5S,6S)-epoxy-(15R)-hydroxy-ETE [cytosol] + H2O [cytosol]. (No1), no gene assigned.
- 4.77563e-08 prot_P23219 [peroxisome] + pmet_HMR_0995 [cytosol] → 15(R)-HETE [cytosol] + H2O [cytosol] + NADP+ [cytosol]. (No2), no gene assigned.
- 4.77563e-08 prot_P35354 [peroxisome] + pmet_HMR_0997 [endoplasmic reticulum] → 15(R)-HETE [endoplasmic reticulum] + H2O [endoplasmic reticulum] + NADP+ [endoplasmic reticulum]. (No1), no gene assigned.
- 15(R)-HETE [endoplasmic reticulum] + O2 [endoplasmic reticulum] + 0.0335886 prot_P09917 [peroxisome] → (5S,6S)-epoxy-(15R)-hydroxy-ETE [endoplasmic reticulum] + H2O [endoplasmic reticulum]. (No1), no gene assigned.
- 4.77563e-08 prot_P23219 [peroxisome] + pmet_HMR_0997 [endoplasmic reticulum] → 15(R)-HETE [endoplasmic reticulum] + H2O [endoplasmic reticulum] + NADP+ [endoplasmic reticulum]. (No2), no gene assigned.
- 0.00015015 prot_P34913 [peroxisome] + pmet_HMR_1002 [cytosol] → 15-epi-lipoxin A4 [cytosol]. (No1), no gene assigned.
- 0.000326103 prot_P07099 [peroxisome] + pmet_HMR_1002 [cytosol] → 15-epi-lipoxin A4 [cytosol]. (No2), no gene assigned.
- 0.00015015 prot_P34913 [peroxisome] + pmet_HMR_1004 [endoplasmic reticulum] → 15-epi-lipoxin A4 [endoplasmic reticulum]. (No1), no gene assigned.
- 0.000326103 prot_P07099 [peroxisome] + pmet_HMR_1004 [endoplasmic reticulum] → 15-epi-lipoxin A4 [endoplasmic reticulum]. (No2), no gene assigned.
- 0.00015015 prot_P34913 [peroxisome] + pmet_HMR_1006 [cytosol] → 15-epi-lipoxin B4 [cytosol]. (No1), no gene assigned.
- 0.000326103 prot_P07099 [peroxisome] + pmet_HMR_1006 [cytosol] → 15-epi-lipoxin B4 [cytosol]. (No2), no gene assigned.
- 0.00015015 prot_P34913 [peroxisome] + pmet_HMR_1008 [endoplasmic reticulum] → 15-epi-lipoxin B4 [endoplasmic reticulum]. (No1), no gene assigned.
- 0.000326103 prot_P07099 [peroxisome] + pmet_HMR_1008 [endoplasmic reticulum] → 15-epi-lipoxin B4 [endoplasmic reticulum]. (No2), no gene assigned.
- 0.00015015 prot_P34913 [peroxisome] + pmet_HMR_1020 [cytosol] → lipoxin B4 [cytosol]. (No1), no gene assigned.
- 0.000326103 prot_P07099 [peroxisome] + pmet_HMR_1020 [cytosol] → lipoxin B4 [cytosol]. (No2), no gene assigned.
- 0.00015015 prot_P34913 [peroxisome] + pmet_HMR_1021 [nucleus] → lipoxin B4 [nucleus]. (No1), no gene assigned.
- 0.000326103 prot_P07099 [peroxisome] + pmet_HMR_1021 [nucleus] → lipoxin B4 [nucleus]. (No2), no gene assigned.
- 0.00015015 prot_P34913 [peroxisome] + pmet_HMR_1022 [endoplasmic reticulum] → lipoxin B4 [endoplasmic reticulum]. (No1), no gene assigned.
- 0.000326103 prot_P07099 [peroxisome] + pmet_HMR_1022 [endoplasmic reticulum] → lipoxin B4 [endoplasmic reticulum]. (No2), no gene assigned.
- 0.00015015 prot_P34913 [peroxisome] + pmet_HMR_1025 [cytosol] → lipoxin A4 [cytosol]. (No1), no gene assigned.
- lipoxin A4 [cytosol] + NAD+ [cytosol] + 5.55556e-06 prot_P15428 [peroxisome] → 15-oxo-lipoxin A4 [cytosol] + H+ [cytosol] + NADH [cytosol]. (reversible) (No1), no gene assigned.
- 15-oxo-lipoxin A4 [cytosol] + H+ [cytosol] + NADH [cytosol] + 5.55556e-06 prot_P15428 [peroxisome] → lipoxin A4 [cytosol] + NAD+ [cytosol]. (No1), no gene assigned.
- 0.000326103 prot_P07099 [peroxisome] + pmet_HMR_1025 [cytosol] → lipoxin A4 [cytosol]. (No2), no gene assigned.
- 0.00015015 prot_P34913 [peroxisome] + pmet_HMR_1026 [nucleus] → lipoxin A4 [nucleus]. (No1), no gene assigned.
- 0.000326103 prot_P07099 [peroxisome] + pmet_HMR_1026 [nucleus] → lipoxin A4 [nucleus]. (No2), no gene assigned.
- 0.00015015 prot_P34913 [peroxisome] + pmet_HMR_1027 [endoplasmic reticulum] → lipoxin A4 [endoplasmic reticulum]. (No1), no gene assigned.
- 0.000326103 prot_P07099 [peroxisome] + pmet_HMR_1027 [endoplasmic reticulum] → lipoxin A4 [endoplasmic reticulum]. (No2), no gene assigned.
- arachidonate [extracellular] + O2 [extracellular] + 5.55556e-05 prot_P18054 [peroxisome] → 12(S)-HPETE [extracellular]. (No1), no gene assigned.
- 4.14594e-07 prot_Q96SL4 [peroxisome] + pmet_HMR_1043 [cytosol] → hepoxilin A3 [cytosol]. (No1), no gene assigned.
- 7.03235e-07 prot_P30041 [peroxisome] + pmet_HMR_1043 [cytosol] → hepoxilin A3 [cytosol]. (No2), no gene assigned.
- 4.14594e-07 prot_Q8TED1 [peroxisome] + pmet_HMR_1043 [cytosol] → hepoxilin A3 [cytosol]. (No3), no gene assigned.
- 3.0525e-06 prot_P36969 [peroxisome] + pmet_HMR_1043 [cytosol] → hepoxilin A3 [cytosol]. (No4), no gene assigned.
- 4.14594e-07 prot_P18283 [peroxisome] + pmet_HMR_1043 [cytosol] → hepoxilin A3 [cytosol]. (No5), no gene assigned.
- 4.14594e-07 prot_P22352 [peroxisome] + pmet_HMR_1043 [cytosol] → hepoxilin A3 [cytosol]. (No6), no gene assigned.
- 4.14594e-07 prot_O75715 [peroxisome] + pmet_HMR_1043 [cytosol] → hepoxilin A3 [cytosol]. (No7), no gene assigned.
- 4.14594e-07 prot_Q98234 [peroxisome] + pmet_HMR_1043 [cytosol] → hepoxilin A3 [cytosol]. (No8), no gene assigned.
- 4.14594e-07 prot_Q96SL4 [peroxisome] + pmet_HMR_1045 [extracellular] → hepoxilin A3 [extracellular]. (No1), no gene assigned.
- 7.03235e-07 prot_P30041 [peroxisome] + pmet_HMR_1045 [extracellular] → hepoxilin A3 [extracellular]. (No2), no gene assigned.
- 4.14594e-07 prot_Q8TED1 [peroxisome] + pmet_HMR_1045 [extracellular] → hepoxilin A3 [extracellular]. (No3), no gene assigned.
- 3.0525e-06 prot_P36969 [peroxisome] + pmet_HMR_1045 [extracellular] → hepoxilin A3 [extracellular]. (No4), no gene assigned.
- 4.14594e-07 prot_P18283 [peroxisome] + pmet_HMR_1045 [extracellular] → hepoxilin A3 [extracellular]. (No5), no gene assigned.
- 4.14594e-07 prot_P22352 [peroxisome] + pmet_HMR_1045 [extracellular] → hepoxilin A3 [extracellular]. (No6), no gene assigned.
- 4.14594e-07 prot_O75715 [peroxisome] + pmet_HMR_1045 [extracellular] → hepoxilin A3 [extracellular]. (No7), no gene assigned.
- 4.14594e-07 prot_Q98234 [peroxisome] + pmet_HMR_1045 [extracellular] → hepoxilin A3 [extracellular]. (No8), no gene assigned.
- 4.14594e-07 prot_Q96SL4 [peroxisome] + pmet_HMR_1049 [endoplasmic reticulum] → hepoxilin A3 [endoplasmic reticulum]. (No1), no gene assigned.
- 7.03235e-07 prot_P30041 [peroxisome] + pmet_HMR_1049 [endoplasmic reticulum] → hepoxilin A3 [endoplasmic reticulum]. (No2), no gene assigned.
- 4.14594e-07 prot_Q8TED1 [peroxisome] + pmet_HMR_1049 [endoplasmic reticulum] → hepoxilin A3 [endoplasmic reticulum]. (No3), no gene assigned.
- 3.0525e-06 prot_P36969 [peroxisome] + pmet_HMR_1049 [endoplasmic reticulum] → hepoxilin A3 [endoplasmic reticulum]. (No4), no gene assigned.
- 4.14594e-07 prot_P18283 [peroxisome] + pmet_HMR_1049 [endoplasmic reticulum] → hepoxilin A3 [endoplasmic reticulum]. (No5), no gene assigned.
- 4.14594e-07 prot_P22352 [peroxisome] + pmet_HMR_1049 [endoplasmic reticulum] → hepoxilin A3 [endoplasmic reticulum]. (No6), no gene assigned.
- 4.14594e-07 prot_O75715 [peroxisome] + pmet_HMR_1049 [endoplasmic reticulum] → hepoxilin A3 [endoplasmic reticulum]. (No7), no gene assigned.
- 4.14594e-07 prot_Q98234 [peroxisome] + pmet_HMR_1049 [endoplasmic reticulum] → hepoxilin A3 [endoplasmic reticulum]. (No8), no gene assigned.
- 2.89352e-08 prot_P10620 [peroxisome] + pmet_HMR_1050 [cytosol] → hepoxilin A3-c [cytosol]. (No1), no gene assigned.
- 0.000479837 prot_Q9H4Y5 [peroxisome] + pmet_HMR_1050 [cytosol] → hepoxilin A3-c [cytosol]. (No2), no gene assigned.
- 2.89352e-08 prot_P09211 [peroxisome] + pmet_HMR_1050 [cytosol] → hepoxilin A3-c [cytosol]. (No3), no gene assigned.
- 2.89352e-08 prot_Q99735 [peroxisome] + pmet_HMR_1050 [cytosol] → hepoxilin A3-c [cytosol]. (No4), no gene assigned.
- 2.89352e-08 prot_P0CG30 [peroxisome] + pmet_HMR_1050 [cytosol] → hepoxilin A3-c [cytosol]. (No5), no gene assigned.
- 2.89352e-08 prot_O43708 [peroxisome] + pmet_HMR_1050 [cytosol] → hepoxilin A3-c [cytosol]. (No6), no gene assigned.
- 2.89352e-08 prot_P09488 [peroxisome] + pmet_HMR_1050 [cytosol] → hepoxilin A3-c [cytosol]. (No7), no gene assigned.
- 2.89352e-08 prot_P46439 [peroxisome] + pmet_HMR_1050 [cytosol] → hepoxilin A3-c [cytosol]. (No8), no gene assigned.
- 2.89352e-08 prot_P21266 [peroxisome] + pmet_HMR_1050 [cytosol] → hepoxilin A3-c [cytosol]. (No9), no gene assigned.
- 2.89352e-08 prot_O14880 [peroxisome] + pmet_HMR_1050 [cytosol] → hepoxilin A3-c [cytosol]. (No10), no gene assigned.
- 3.7037e-06 prot_O14684 [peroxisome] + pmet_HMR_1050 [cytosol] → hepoxilin A3-c [cytosol]. (No11), no gene assigned.
- 0.000479837 prot_P78417 [peroxisome] + pmet_HMR_1050 [cytosol] → hepoxilin A3-c [cytosol]. (No12), no gene assigned.
- 2.89352e-08 prot_O60760 [peroxisome] + pmet_HMR_1050 [cytosol] → hepoxilin A3-c [cytosol]. (No13), no gene assigned.
- 2.89352e-08 prot_Q03013 [peroxisome] + pmet_HMR_1050 [cytosol] → hepoxilin A3-c [cytosol]. (No14), no gene assigned.
- 2.89352e-08 prot_O15217 [peroxisome] + pmet_HMR_1050 [cytosol] → hepoxilin A3-c [cytosol]. (No15), no gene assigned.
- 2.89352e-08 prot_Q16772 [peroxisome] + pmet_HMR_1050 [cytosol] → hepoxilin A3-c [cytosol]. (No16), no gene assigned.
- 2.89352e-08 prot_Q7RTV2 [peroxisome] + pmet_HMR_1050 [cytosol] → hepoxilin A3-c [cytosol]. (No17), no gene assigned.
- 2.89352e-08 prot_Q9Y2Q3 [peroxisome] + pmet_HMR_1050 [cytosol] → hepoxilin A3-c [cytosol]. (No18), no gene assigned.
- 2.89352e-08 prot_P28161 [peroxisome] + pmet_HMR_1050 [cytosol] → hepoxilin A3-c [cytosol]. (No19), no gene assigned.
- 2.89352e-08 prot_P08263 [peroxisome] + pmet_HMR_1050 [cytosol] → hepoxilin A3-c [cytosol]. (No20), no gene assigned.
- 2.89352e-08 prot_P09210 [peroxisome] + pmet_HMR_1050 [cytosol] → hepoxilin A3-c [cytosol]. (No21), no gene assigned.
- 2.89352e-08 prot_P10620 [peroxisome] + pmet_HMR_1053 [endoplasmic reticulum] → hepoxilin A3-c [endoplasmic reticulum]. (No1), no gene assigned.
- 0.000479837 prot_Q9H4Y5 [peroxisome] + pmet_HMR_1053 [endoplasmic reticulum] → hepoxilin A3-c [endoplasmic reticulum]. (No2), no gene assigned.
- 2.89352e-08 prot_P09211 [peroxisome] + pmet_HMR_1053 [endoplasmic reticulum] → hepoxilin A3-c [endoplasmic reticulum]. (No3), no gene assigned.
- 2.89352e-08 prot_Q99735 [peroxisome] + pmet_HMR_1053 [endoplasmic reticulum] → hepoxilin A3-c [endoplasmic reticulum]. (No4), no gene assigned.
- 2.89352e-08 prot_P0CG30 [peroxisome] + pmet_HMR_1053 [endoplasmic reticulum] → hepoxilin A3-c [endoplasmic reticulum]. (No5), no gene assigned.
- 2.89352e-08 prot_O43708 [peroxisome] + pmet_HMR_1053 [endoplasmic reticulum] → hepoxilin A3-c [endoplasmic reticulum]. (No6), no gene assigned.
- 2.89352e-08 prot_P09488 [peroxisome] + pmet_HMR_1053 [endoplasmic reticulum] → hepoxilin A3-c [endoplasmic reticulum]. (No7), no gene assigned.
- 2.89352e-08 prot_P46439 [peroxisome] + pmet_HMR_1053 [endoplasmic reticulum] → hepoxilin A3-c [endoplasmic reticulum]. (No8), no gene assigned.
- 2.89352e-08 prot_P21266 [peroxisome] + pmet_HMR_1053 [endoplasmic reticulum] → hepoxilin A3-c [endoplasmic reticulum]. (No9), no gene assigned.
- 2.89352e-08 prot_O14880 [peroxisome] + pmet_HMR_1053 [endoplasmic reticulum] → hepoxilin A3-c [endoplasmic reticulum]. (No10), no gene assigned.
- 3.7037e-06 prot_O14684 [peroxisome] + pmet_HMR_1053 [endoplasmic reticulum] → hepoxilin A3-c [endoplasmic reticulum]. (No11), no gene assigned.
- 0.000479837 prot_P78417 [peroxisome] + pmet_HMR_1053 [endoplasmic reticulum] → hepoxilin A3-c [endoplasmic reticulum]. (No12), no gene assigned.
- 2.89352e-08 prot_O60760 [peroxisome] + pmet_HMR_1053 [endoplasmic reticulum] → hepoxilin A3-c [endoplasmic reticulum]. (No13), no gene assigned.
- 2.89352e-08 prot_Q03013 [peroxisome] + pmet_HMR_1053 [endoplasmic reticulum] → hepoxilin A3-c [endoplasmic reticulum]. (No14), no gene assigned.
- 2.89352e-08 prot_O15217 [peroxisome] + pmet_HMR_1053 [endoplasmic reticulum] → hepoxilin A3-c [endoplasmic reticulum]. (No15), no gene assigned.
- 2.89352e-08 prot_Q16772 [peroxisome] + pmet_HMR_1053 [endoplasmic reticulum] → hepoxilin A3-c [endoplasmic reticulum]. (No16), no gene assigned.
- 2.89352e-08 prot_Q7RTV2 [peroxisome] + pmet_HMR_1053 [endoplasmic reticulum] → hepoxilin A3-c [endoplasmic reticulum]. (No17), no gene assigned.
- 2.89352e-08 prot_Q9Y2Q3 [peroxisome] + pmet_HMR_1053 [endoplasmic reticulum] → hepoxilin A3-c [endoplasmic reticulum]. (No18), no gene assigned.
- 2.89352e-08 prot_P28161 [peroxisome] + pmet_HMR_1053 [endoplasmic reticulum] → hepoxilin A3-c [endoplasmic reticulum]. (No19), no gene assigned.
- 2.89352e-08 prot_P08263 [peroxisome] + pmet_HMR_1053 [endoplasmic reticulum] → hepoxilin A3-c [endoplasmic reticulum]. (No20), no gene assigned.
- 2.89352e-08 prot_P09210 [peroxisome] + pmet_HMR_1053 [endoplasmic reticulum] → hepoxilin A3-c [endoplasmic reticulum]. (No21), no gene assigned.
- 0.00015015 prot_P34913 [peroxisome] + pmet_HMR_1055 [cytosol] → trioxilin A3 [cytosol]. (No1), no gene assigned.
- 0.000326103 prot_P07099 [peroxisome] + pmet_HMR_1055 [cytosol] → trioxilin A3 [cytosol]. (No2), no gene assigned.
- 0.00015015 prot_P34913 [peroxisome] + pmet_HMR_1057 [endoplasmic reticulum] → trioxilin A3 [endoplasmic reticulum]. (No1), no gene assigned.
- 0.000326103 prot_P07099 [peroxisome] + pmet_HMR_1057 [endoplasmic reticulum] → trioxilin A3 [endoplasmic reticulum]. (No2), no gene assigned.
- 2.89352e-06 prot_Q9HBI6 [peroxisome] + pmet_HMR_1059 [cytosol] → 20-OH-hepoxilin A3 [cytosol] + H2O [cytosol] + NADP+ [cytosol]. (No1), no gene assigned.
- 6.94444e-05 prot_Q6NT55 [peroxisome] + pmet_HMR_1059 [cytosol] → 20-OH-hepoxilin A3 [cytosol] + H2O [cytosol] + NADP+ [cytosol]. (No2), no gene assigned.
- 6.71772e-06 prot_P78329 [peroxisome] + pmet_HMR_1059 [cytosol] → 20-OH-hepoxilin A3 [cytosol] + H2O [cytosol] + NADP+ [cytosol]. (No3), no gene assigned.
- 6.94444e-05 prot_P98187 [peroxisome] + pmet_HMR_1059 [cytosol] → 20-OH-hepoxilin A3 [cytosol] + H2O [cytosol] + NADP+ [cytosol]. (No4), no gene assigned.
- 6.71772e-06 prot_Q08477 [peroxisome] + pmet_HMR_1059 [cytosol] → 20-OH-hepoxilin A3 [cytosol] + H2O [cytosol] + NADP+ [cytosol]. (No5), no gene assigned.
- 2.89352e-06 prot_Q9HBI6 [peroxisome] + pmet_HMR_1061 [endoplasmic reticulum] → 20-OH-hepoxilin A3 [endoplasmic reticulum] + H2O [endoplasmic reticulum] + NADP+ [endoplasmic reticulum]. (No1), no gene assigned.
- 6.94444e-05 prot_Q6NT55 [peroxisome] + pmet_HMR_1061 [endoplasmic reticulum] → 20-OH-hepoxilin A3 [endoplasmic reticulum] + H2O [endoplasmic reticulum] + NADP+ [endoplasmic reticulum]. (No2), no gene assigned.
- 6.71772e-06 prot_P78329 [peroxisome] + pmet_HMR_1061 [endoplasmic reticulum] → 20-OH-hepoxilin A3 [endoplasmic reticulum] + H2O [endoplasmic reticulum] + NADP+ [endoplasmic reticulum]. (No3), no gene assigned.
- 6.94444e-05 prot_P98187 [peroxisome] + pmet_HMR_1061 [endoplasmic reticulum] → 20-OH-hepoxilin A3 [endoplasmic reticulum] + H2O [endoplasmic reticulum] + NADP+ [endoplasmic reticulum]. (No4), no gene assigned.
- 6.71772e-06 prot_Q08477 [peroxisome] + pmet_HMR_1061 [endoplasmic reticulum] → 20-OH-hepoxilin A3 [endoplasmic reticulum] + H2O [endoplasmic reticulum] + NADP+ [endoplasmic reticulum]. (No5), no gene assigned.
- 1.87688e-05 prot_P09110 [peroxisome] + pmet_HMR_1065 [cytosol] → 9,10-epoxy-(6Z,12Z)-octadecadienoic acid [cytosol] + acetyl-CoA [cytosol] + AMP [cytosol] + H2O2 [cytosol] + NADH [cytosol] + PPi [cytosol]. (No1), no gene assigned.
- 1.34745e-05 prot_Q99714 [peroxisome] + pmet_HMR_1065 [cytosol] → 9,10-epoxy-(6Z,12Z)-octadecadienoic acid [cytosol] + acetyl-CoA [cytosol] + AMP [cytosol] + H2O2 [cytosol] + NADH [cytosol] + PPi [cytosol]. (No2), no gene assigned.
- 6.62933e-06 prot_P40939 [peroxisome] + pmet_HMR_1065 [cytosol] → 9,10-epoxy-(6Z,12Z)-octadecadienoic acid [cytosol] + acetyl-CoA [cytosol] + AMP [cytosol] + H2O2 [cytosol] + NADH [cytosol] + PPi [cytosol]. (No3), no gene assigned.
- 12.5957 prot_O15254 [peroxisome] + pmet_HMR_1065 [cytosol] → 9,10-epoxy-(6Z,12Z)-octadecadienoic acid [cytosol] + acetyl-CoA [cytosol] + AMP [cytosol] + H2O2 [cytosol] + NADH [cytosol] + PPi [cytosol]. (No4), no gene assigned.
- 1.41004e-05 prot_O00154 [peroxisome] + pmet_HMR_1065 [cytosol] → 9,10-epoxy-(6Z,12Z)-octadecadienoic acid [cytosol] + acetyl-CoA [cytosol] + AMP [cytosol] + H2O2 [cytosol] + NADH [cytosol] + PPi [cytosol]. (No5), no gene assigned.
- pmet_HMR_1065 [cytosol] + 0.01258 prot_O14734 [peroxisome] → 9,10-epoxy-(6Z,12Z)-octadecadienoic acid [cytosol] + acetyl-CoA [cytosol] + AMP [cytosol] + H2O2 [cytosol] + NADH [cytosol] + PPi [cytosol]. (No6), no gene assigned.
- 1.41004e-05 prot_P49753 [peroxisome] + pmet_HMR_1065 [cytosol] → 9,10-epoxy-(6Z,12Z)-octadecadienoic acid [cytosol] + acetyl-CoA [cytosol] + AMP [cytosol] + H2O2 [cytosol] + NADH [cytosol] + PPi [cytosol]. (No7), no gene assigned.
- 4.90167e-08 prot_P30084 [peroxisome] + pmet_HMR_1065 [cytosol] → 9,10-epoxy-(6Z,12Z)-octadecadienoic acid [cytosol] + acetyl-CoA [cytosol] + AMP [cytosol] + H2O2 [cytosol] + NADH [cytosol] + PPi [cytosol]. (No8), no gene assigned.
- pmet_HMR_1065 [cytosol] + 4.62963e-05 prot_Q6PCB7 [peroxisome] → 9,10-epoxy-(6Z,12Z)-octadecadienoic acid [cytosol] + acetyl-CoA [cytosol] + AMP [cytosol] + H2O2 [cytosol] + NADH [cytosol] + PPi [cytosol]. (No9), no gene assigned.
- 1.41723e-06 prot_P51659 [peroxisome] + pmet_HMR_1065 [cytosol] → 9,10-epoxy-(6Z,12Z)-octadecadienoic acid [cytosol] + acetyl-CoA [cytosol] + AMP [cytosol] + H2O2 [cytosol] + NADH [cytosol] + PPi [cytosol]. (No10), no gene assigned.
- 1.41004e-05 prot_Q14032 [peroxisome] + pmet_HMR_1065 [cytosol] → 9,10-epoxy-(6Z,12Z)-octadecadienoic acid [cytosol] + acetyl-CoA [cytosol] + AMP [cytosol] + H2O2 [cytosol] + NADH [cytosol] + PPi [cytosol]. (No11), no gene assigned.
- 1.87688e-05 prot_P55084 [peroxisome] + pmet_HMR_1065 [cytosol] → 9,10-epoxy-(6Z,12Z)-octadecadienoic acid [cytosol] + acetyl-CoA [cytosol] + AMP [cytosol] + H2O2 [cytosol] + NADH [cytosol] + PPi [cytosol]. (No12), no gene assigned.
- 1.52877e-07 prot_Q16836 [peroxisome] + pmet_HMR_1065 [cytosol] → 9,10-epoxy-(6Z,12Z)-octadecadienoic acid [cytosol] + acetyl-CoA [cytosol] + AMP [cytosol] + H2O2 [cytosol] + NADH [cytosol] + PPi [cytosol]. (No13), no gene assigned.
- 4.59137e-06 prot_O14975 [peroxisome] + pmet_HMR_1065 [cytosol] → 9,10-epoxy-(6Z,12Z)-octadecadienoic acid [cytosol] + acetyl-CoA [cytosol] + AMP [cytosol] + H2O2 [cytosol] + NADH [cytosol] + PPi [cytosol]. (No14), no gene assigned.
- pmet_HMR_1065 [cytosol] + 4.62963e-05 prot_Q5K4L6 [peroxisome] → 9,10-epoxy-(6Z,12Z)-octadecadienoic acid [cytosol] + acetyl-CoA [cytosol] + AMP [cytosol] + H2O2 [cytosol] + NADH [cytosol] + PPi [cytosol]. (No15), no gene assigned.
- pmet_HMR_1065 [cytosol] + 4.62963e-05 prot_Q4L235 [peroxisome] → 9,10-epoxy-(6Z,12Z)-octadecadienoic acid [cytosol] + acetyl-CoA [cytosol] + AMP [cytosol] + H2O2 [cytosol] + NADH [cytosol] + PPi [cytosol]. (No16), no gene assigned.
- 12.5957 prot_Q15067 [peroxisome] + pmet_HMR_1065 [cytosol] → 9,10-epoxy-(6Z,12Z)-octadecadienoic acid [cytosol] + acetyl-CoA [cytosol] + AMP [cytosol] + H2O2 [cytosol] + NADH [cytosol] + PPi [cytosol]. (No17), no gene assigned.
- pmet_HMR_1065 [cytosol] + 4.62963e-05 prot_Q96CM8 [peroxisome] → 9,10-epoxy-(6Z,12Z)-octadecadienoic acid [cytosol] + acetyl-CoA [cytosol] + AMP [cytosol] + H2O2 [cytosol] + NADH [cytosol] + PPi [cytosol]. (No18), no gene assigned.
- pmet_HMR_1065 [cytosol] + 4.62963e-05 prot_Q6P1M0 [peroxisome] → 9,10-epoxy-(6Z,12Z)-octadecadienoic acid [cytosol] + acetyl-CoA [cytosol] + AMP [cytosol] + H2O2 [cytosol] + NADH [cytosol] + PPi [cytosol]. (No19), no gene assigned.
- 1.87688e-05 prot_P42765 [peroxisome] + pmet_HMR_1065 [cytosol] → 9,10-epoxy-(6Z,12Z)-octadecadienoic acid [cytosol] + acetyl-CoA [cytosol] + AMP [cytosol] + H2O2 [cytosol] + NADH [cytosol] + PPi [cytosol]. (No20), no gene assigned.
- pmet_HMR_1065 [cytosol] + 4.62963e-05 prot_Q4G176 [peroxisome] → 9,10-epoxy-(6Z,12Z)-octadecadienoic acid [cytosol] + acetyl-CoA [cytosol] + AMP [cytosol] + H2O2 [cytosol] + NADH [cytosol] + PPi [cytosol]. (No21), no gene assigned.
- 1.41004e-05 prot_Q8N9L9 [peroxisome] + pmet_HMR_1065 [cytosol] → 9,10-epoxy-(6Z,12Z)-octadecadienoic acid [cytosol] + acetyl-CoA [cytosol] + AMP [cytosol] + H2O2 [cytosol] + NADH [cytosol] + PPi [cytosol]. (No22), no gene assigned.
- 1.41004e-05 prot_Q86TX2 [peroxisome] + pmet_HMR_1065 [cytosol] → 9,10-epoxy-(6Z,12Z)-octadecadienoic acid [cytosol] + acetyl-CoA [cytosol] + AMP [cytosol] + H2O2 [cytosol] + NADH [cytosol] + PPi [cytosol]. (No23), no gene assigned.
- pmet_HMR_1065 [cytosol] + 4.56121e-06 prot_Q9UHK6 [peroxisome] → 9,10-epoxy-(6Z,12Z)-octadecadienoic acid [cytosol] + acetyl-CoA [cytosol] + AMP [cytosol] + H2O2 [cytosol] + NADH [cytosol] + PPi [cytosol]. (No24), no gene assigned.